One subsystem of AGORA2 Enterococcus faecium VAN 345, a genome-scale metabolic model of Enterococcus faecium VAN 345, version 2.01: 4 reactions and 4 genes.

reaction | equation | compartment | EC | gene rule | PMID
Adenine Phosphoribosyltransferase | Adenine + 5-Phospho-alpha-D-ribose 1-diphosphate -> AMP + Diphosphate | cytosol | 2.4.2.7, 2.4.2.8 | SM3_RS14960 | -
Guanine Phosphoribosyltransferase | Guanine + 5-Phospho-alpha-D-ribose 1-diphosphate -> GMP + Diphosphate | cytosol | 2.4.2.22, 2.4.2.7, 2.4.2.8 | SM3_RS07565 | -
Hypoxanthine Phosphoribosyltransferase (Hypoxanthine) | Hypoxanthine + 5-Phospho-alpha-D-ribose 1-diphosphate -> IMP + Diphosphate | cytosol | 2.4.2.8 | SM3_RS07565 | -
uracil phosphoribosyltransferase | 5-Phospho-alpha-D-ribose 1-diphosphate + uracil -> Diphosphate + UMP | cytosol | 2.4.2.9 | SM3_RS14760 and (SM3_RS06450 or SM3_RS14760) | -

Genes: SM3_RS14960, SM3_RS07565, SM3_RS14760, SM3_RS06450

Subsystem: Nucleotide salvage pathway